ethylene glycol degradation in an organism or community that the file does not name
Subsystem of ecoli (jotech/gapseq), a genome-scale metabolic model of an organism or community that the file does not name. It holds 6 reactions and 11 genes.

1. 1,2-Ethanediol:NAD+ oxidoreductase (rxn01305_c0), EC 1.1.1.77
   NAD + 1,2-Ethanediol <-> H+ + NADH + Glycolaldehyde  (cytosol)
   Genes: NP_416948.4 or NP_417279.2 or YP_026233.1

2. glycolaldehyde:NAD+ oxidoreductase (rxn00979_c0), EC 1.2.1.21
   H2O + NAD + Glycolaldehyde <-> 2 H+ + NADH + Glycolate  (cytosol)
   Genes: NP_414846.1 or NP_415816.1 or NP_415903.4 or NP_415933.1 or NP_415961.1 or NP_416042.2 or NP_417147.1 or NP_418045.4

3. Propane-1,2-diol:NAD+ oxidoreductase (rxn01615_c0), EC 1.1.1.77
   NAD + 1,2-Propanediol <-> H+ + NADH + L-Lactaldehyde  (cytosol)
   Genes: NP_416948.4 or NP_417279.2 or YP_026233.1

4. (S)-lactaldehyde:NAD+ oxidoreductase (rxn01053_c0), EC 1.2.1.21
   H2O + NAD + L-Lactaldehyde -> 2 H+ + NADH + L-Lactate  (cytosol)
   Genes: NP_414846.1 or NP_415816.1 or NP_415903.4 or NP_415933.1 or NP_415961.1 or NP_416042.2 or NP_417147.1 or NP_418045.4

5. (S)-Propane-1,2-diol:NAD+ oxidoreductase (rxn15317_c0), EC 1.1.1.77
   NAD + (2S)-propane-1,2-diol <-> H+ + NADH + L-Lactaldehyde  (cytosol)
   Genes: NP_416948.4 or NP_417279.2 or YP_026233.1

6. (R)-Propane-1,2-diol:NAD+ oxidoreductase (rxn02209_c0), EC 1.1.1.77
   NAD + (R)-1,2-Propanediol <-> H+ + NADH + D-Lactaldehyde  (cytosol)
   Genes: NP_416948.4 or NP_417279.2 or YP_026233.1

Genes: NP_414846.1, NP_415816.1, NP_415903.4, NP_415933.1, NP_415961.1, NP_416042.2, NP_417147.1, NP_418045.4, NP_416948.4, NP_417279.2, YP_026233.1